Sphingomonas (asaldivar93/cobra): genome-scale metabolic model of an organism or community that the file does not name
File Spas.xml in the GitHub repository asaldivar93/cobra.

The model has 1392 reactions, 1260 metabolites and 2975 genes. Metabolites by compartment: cytosol 1116, extracellular 95, periplasm 45, intramembrane 4.
The model file names no subsystems; reactions are grouped by the subsystem or pathway that their identifiers have in BiGG, VMH, KEGG or MetaCyc, so a group may be only a fragment of its pathway.

Subsystems (reactions, genes):
- Reactions with no subsystem: 1164, 2705
- Transport: 122, 275
- Exchange and demand reactions: 106, 0

Biomass reaction _BIOMASS: 0.73224 Amino_Acids + 0.73224 FAME + 0.73224 Phospholipids + 0.73224 Intracellular_Metabolites + 0.73224 Cofactors + 0.73224 Peptidoglycan + 0.73224 RNA + 0.73224 DNA + 0.73224 Ectoine + 0.73224 Carbohydrates + 0.0063 ATP + 0.0063 H2O + 0.001 Nicotinamide adenine dinucleotide phosphate - reduced + 0.002 Nicotinamide adenine dinucleotide - reduced => biomass + 0.0063 ADP + 0.0063 Phosphate + 0.00772769 PROTON + 0.001 Nicotinamide adenine dinucleotide phosphate + 0.002 Nicotinamide adenine dinucleotide